YK0001 (franciscozorrilla/melanie_screen_GEMs): Cysteine Metabolism
Organism: an organism or community that the file does not name
14 reactions and 12 genes.
The model file names no subsystems; reactions are grouped by the subsystem or pathway that their identifiers have in BiGG, VMH, KEGG or MetaCyc, so a group may be only a fragment of its pathway.

1. Alanyl aminopeptidase (cys-gly), EC 3.4.13.18
   Cys-Gly + H2O → L-Cysteine + Glycine  (cytosol)
   Genes: NZ_CP059048_1_260 or NZ_CP059048_1_416

2. Cysteine synthase  Thiosulfate, EC 2.5.1.47, 2.5.1.49, 4.2.99.8
   O-Acetyl-L-serine + Reduced thioredoxin + Thiosulfate ⇌ Acetate + L-Cysteine + H+ + Sulfite + Oxidized thioredoxin  (cytosol)
   Genes: NZ_CP059048_1_419

3. Cysteine Desulfhydrase, EC 4.4.1.8
   L-Cysteine + H2O → Hydrogen sulfide + Ammonium + Pyruvate  (cytosol)
   Genes: NZ_CP059048_1_703

4. Cysteine synthase, EC 2.5.1.65
   O-Acetyl-L-serine + Hydrogen sulfide → Acetate + L-Cysteine + H+  (cytosol)
   Genes: NZ_CP059048_1_419 or NZ_CP059048_1_49

5. Cysteine desulfurase
   L-Cysteine → L-Alanine + Sulfur  (cytosol)
   Genes: NZ_CP059048_1_1886

6. Cysteine transaminase, EC 2.6.1.3
   2-Oxoglutarate + L-Cysteine ⇌ L-Glutamate + Mercaptopyruvate  (cytosol)

7. Cysteine synthase, EC 2.5.1.47, 2.5.1.65
   O-Acetyl-L-serine + Hydrogen sulfide → Acetate + L-Cysteine  (cytosol)
   Genes: NZ_CP059048_1_419

8. Sulfite reductase  NADPH2, EC 1.8.1.2
   5 H+ + 3 Nicotinamide adenine dinucleotide phosphate - reduced + Sulfite → 3 H2O + Hydrogen sulfide + 3 Nicotinamide adenine dinucleotide phosphate  (cytosol)
   Genes: NZ_CP059048_1_486

9. Sulfate adenyltransferase, EC 2.7.7.4
   ATP + GTP + H2O + Sulfate → Adenosine 5'-phosphosulfate + GDP + Phosphate + Diphosphate  (cytosol)
   Genes: NZ_CP059048_1_1888 or NZ_CP059048_1_2294

10. Adenylyl-sulfate kinase, EC 2.7.1.25
   Adenosine 5'-phosphosulfate + ATP → ADP + H+ + 3'-Phosphoadenylyl sulfate  (cytosol)

11. Phosphoadenylyl-sulfate reductase (thioredoxin), EC 1.8.4.8
   3'-Phosphoadenylyl sulfate + Reduced thioredoxin → 2 H+ + Adenosine 3',5'-bisphosphate + Sulfite + Oxidized thioredoxin  (cytosol)
   Genes: NZ_CP059048_1_1663

12. 3',5'-bisphosphate nucleotidase, EC 3.1.3.7
   H2O + Adenosine 3',5'-bisphosphate → AMP + Phosphate  (cytosol)

13. Serine O-acetyltransferase, EC 2.3.1.30
   Acetyl-CoA + L-Serine ⇌ O-Acetyl-L-serine + Coenzyme A  (cytosol)
   Genes: NZ_CP059048_1_1880

14. O-acetyl-L-serine sulfhydrylase, EC 2.5.1.47
   O-Acetyl-L-serine + Thiosulfate → Acetate + S-Sulfo-L-cysteine  (cytosol)
   Genes: NZ_CP059048_1_1946 or NZ_CP059048_1_419